One subsystem of ecoli_k12_genome (kshitijtandon/fisabio-gapseq-workshop), a genome-scale metabolic model of an organism or community that the file does not name: 3 reactions and 4 genes.

1. sulfoquinovose isomerase, EC 5.3.1.31
   6-deoxy-6-sulfo-D-glucopyranose <-> 6-deoxy-6-sulfo-D-fructofuranose  (cytosol)
   Genes: NP_418316.4

2. sulfofructose kinase, EC 2.7.1.184
   ATP + 6-deoxy-6-sulfo-D-fructofuranose -> H+ + ADP + 6-deoxy-1-O-phosphonato-6-sulfonato-D-fructofuranose  (cytosol)
   Genes: NP_418319.2

3. sulfofructosephosphate aldolase, EC 4.1.2.57
   6-deoxy-1-O-phosphonato-6-sulfonato-D-fructofuranose -> Glycerone-phosphate + 2-Hydroxy-3-oxopropane-1-sulfonate  (cytosol)
   Genes: NP_416599.2 or NP_417606.1

Genes: NP_418319.2, NP_416599.2, NP_417606.1, NP_418316.4

Subsystem: sulfoquinovose degradation VI